One subsystem of 286636.3 (emmamglass/PATHGENN), a genome-scale metabolic model of Streptococcus pyogenes MGAS10394: 5 reactions and 3 genes.
The model file names no subsystems; reactions are grouped by the subsystem or pathway that their identifiers have in BiGG, VMH, KEGG or MetaCyc, so a group may be only a fragment of its pathway.
Gene identifiers with a prefix, such as spg:SpyM3_0849, appear to be sequence matches in KEGG and can belong to other species.

reaction | equation | compartment | EC | gene rule | PMID
Rxnbwi-11.D | Pyridoxal + ATP <-> Pyridoxal phosphate + ADP + H+ | cytosol | 2.7.1.35 | spg:SpyM3_0849 or spm:spyM18_1965 | -
2.7.1.35 (Plastidal) | Pyridoxol + ATP <-> Pyridoxine phosphate + ADP + H+ | cytosol | 2.7.1.-, 2.7.1.35 | spg:SpyM3_0849 or spm:spyM18_1965 | -
2.7.1.35 (Plastidal) | PM + ATP <-> Pyridoxamine phosphate + ADP + H+ | cytosol | 2.7.1.35 | spg:SpyM3_0849 or spm:spyM18_1965 | -
NAD-dependent threonine 4-phosphate dehydrogenase | 4-(Phosphonooxy)-threonine + NAD <-> 2-Amino-3-oxo-4-phosphonooxybutyrate + NADH + H+ | cytosol | 1.1.1.262 | rhj:HZY79_12550 | -
rxn05116 | H+ + 2-Amino-3-oxo-4-phosphonooxybutyrate -> 3-Amino-2-oxopropyl phosphate + CO2 | cytosol | - | rhj:HZY79_12550 | -

Genes: spg:SpyM3_0849, spm:spyM18_1965, rhj:HZY79_12550

Subsystem: Vitamin B6 metabolism